SRR9219934.asm1 (Gibbons-Lab/2021_microbiome_course_data): PHAs Metabolism
Organism: an organism or community that the file does not name
73 reactions and 3 genes.
The model file names no subsystems; reactions are grouped by the subsystem or pathway that their identifiers have in BiGG, VMH, KEGG or MetaCyc, so a group may be only a fragment of its pathway.

1. 3 Hydroxyacyl ACPCoA Transacylase
   (R)-3-Hydroxyoctanoyl-[acyl-carrier protein] + Coenzyme A <=> Acyl carrier protein + (R)-Hydroxyoctanoyl-CoA  (cytosol)

2. R hydroxy acyl CoA thioesterase  C80
   (R)-Hydroxyoctanoyl-CoA + H2O => 3 hydroxyoctanoic acid + Coenzyme A + H+  (cytosol)
   Genes: k141_206_41

3. R 3 Hydroxyacid Acyl CoA Synthetase  C80
   3 hydroxyoctanoic acid + ATP + Coenzyme A => (R)-Hydroxyoctanoyl-CoA + AMP + Diphosphate  (cytosol)
   Genes: k141_169_193

4. 3R  3 Hydroxyacyl CoANADP oxidoreductase, EC 1.1.1.36
   3-Oxooctanoyl-CoA + H+ + Nicotinamide adenine dinucleotide phosphate - reduced <=> (R)-Hydroxyoctanoyl-CoA + Nicotinamide adenine dinucleotide phosphate  (cytosol)
   Genes: k141_171_3

5. R 3 Hydroxyacid Acyl CoA Synthetase  C40
   ATP + (R)-3-Hydroxybutanoate + Coenzyme A => (R)-3-Hydroxybutyryl-CoA + AMP + Diphosphate  (cytosol)
   Genes: k141_169_193

6. 3 Hydroxy 4 Acetylthiobutanoyl CoA Hydrolase
   3 Hydroxy 4 acetylthiobutanyl CoA + H2O => 3 Hydroxy 4 acetylthiobutanoic acid + Coenzyme A + H+  (cytosol)
   Genes: k141_206_41

7. 3R  3 Hydroxyacyl CoANADP oxidoreductase, EC 1.1.1.36
   3-Oxodecanoyl-CoA + H+ + Nicotinamide adenine dinucleotide phosphate - reduced <=> (R)-Hydroxydecanoyl-CoA + Nicotinamide adenine dinucleotide phosphate  (cytosol)
   Genes: k141_171_3

8. R hydroxy acyl CoA thioesterase  C100
   (R)-Hydroxydecanoyl-CoA + H2O => 3 hydroxydecanoic acid + Coenzyme A + H+  (cytosol)
   Genes: k141_206_41

9. R 3 Hydroxyacid Acyl CoA Synthetase  C100
   3 hydroxydecanoic acid + ATP + Coenzyme A => (R)-Hydroxydecanoyl-CoA + AMP + Diphosphate  (cytosol)
   Genes: k141_169_193

10. 3R  3 Hydroxyacyl CoANADP oxidoreductase
   3 oxo 4Z decenoyl CoA + H+ + Nicotinamide adenine dinucleotide phosphate - reduced <=> 3 Hydroxy 4Z decenoyl CoA + Nicotinamide adenine dinucleotide phosphate  (cytosol)
   Genes: k141_171_3

11. 3 hydroxyacyl Coa dehydratase   R  3 hydroxy  4Z  decenyl CoA
   3 Hydroxy 4Z decenoyl CoA <=> 2 trans 4 cis decadienoyl CoA + H2O  (cytosol)

12. R hydroxy phenyl acyl CoA thioesterase  C101
   3 Hydroxy 4Z decenoyl CoA + H2O => 3 Hydroxy 4Z decenic acid + Coenzyme A + H+  (cytosol)
   Genes: k141_206_41

13. R 3 Hydroxyacid Acyl CoA Synthetase  C101
   3 Hydroxy 4Z decenic acid + ATP + Coenzyme A => 3 Hydroxy 4Z decenoyl CoA + AMP + Diphosphate  (cytosol)
   Genes: k141_169_193

14. R  Hydroxyacyl CoANADP oxidoreductase
   3-Oxododecanoyl-CoA + H+ + Nicotinamide adenine dinucleotide phosphate - reduced <=> (R)-3-Hydroxydodecanoyl-CoA + Nicotinamide adenine dinucleotide phosphate  (cytosol)
   Genes: k141_171_3

15. R hydroxy acyl CoA thioesterase  C120
   (R)-3-Hydroxydodecanoyl-CoA + H2O => 3 Hydroxydodecanoic acid + Coenzyme A + H+  (cytosol)
   Genes: k141_206_41

16. R 3 Hydroxyacid Acyl CoA Synthetase  C120
   3 Hydroxydodecanoic acid + ATP + Coenzyme A => (R)-3-Hydroxydodecanoyl-CoA + AMP + Diphosphate  (cytosol)
   Genes: k141_169_193

17. R  Hydroxyacyl CoANADP oxidoreductase
   3 oxo 5Z dodedecenyl CoA + H+ + Nicotinamide adenine dinucleotide phosphate - reduced <=> (R)-Hydroxydodecanoyl-5-en-CoA + Nicotinamide adenine dinucleotide phosphate  (cytosol)
   Genes: k141_171_3

18. R hydroxy acyl CoA thioesterase  C121
   (R)-Hydroxydodecanoyl-5-en-CoA + H2O => 3 Hydroxydodecanoic 5 en acid + Coenzyme A + H+  (cytosol)
   Genes: k141_206_41

19. R 3 Hydroxyacid Acyl CoA Synthetase  C121
   3 Hydroxydodecanoic 5 en acid + ATP + Coenzyme A => (R)-Hydroxydodecanoyl-5-en-CoA + AMP + Diphosphate  (cytosol)
   Genes: k141_169_193

20. R  Hydroxyacyl CoANADP oxidoreductase
   3 oxo 6Z dodedecenyl CoA + H+ + Nicotinamide adenine dinucleotide phosphate - reduced <=> 3 hydroxy 6Z dodedecenyl CoA + Nicotinamide adenine dinucleotide phosphate  (cytosol)
   Genes: k141_171_3

21. R hydroxy acyl CoA thioesterase  C121d6
   3 hydroxy 6Z dodedecenyl CoA + H2O => 3 Hydroxydodecanoic 6 en acid + Coenzyme A + H+  (cytosol)
   Genes: k141_206_41

22. R 3 Hydroxyacid Acyl CoA Synthetase  C121d6
   3 Hydroxydodecanoic 6 en acid + ATP + Coenzyme A => 3 hydroxy 6Z dodedecenyl CoA + AMP + Diphosphate  (cytosol)
   Genes: k141_169_193

23. 3R  3 Hydroxyacyl CoANADP oxidoreductase, EC 1.1.1.36
   3-Oxotetradecanoyl-CoA + H+ + Nicotinamide adenine dinucleotide phosphate - reduced <=> (R)-3-hydroxytetradecanoyl-coa + Nicotinamide adenine dinucleotide phosphate  (cytosol)
   Genes: k141_171_3

24. R hydroxy acyl CoA thioesterase  C140
   (R)-3-hydroxytetradecanoyl-coa + H2O => 3 Hydroxytetradecanoic acid + Coenzyme A + H+  (cytosol)
   Genes: k141_206_41

25. R 3 Hydroxyacid Acyl CoA Synthetase  C140
   3 Hydroxytetradecanoic acid + ATP + Coenzyme A => (R)-3-hydroxytetradecanoyl-coa + AMP + Diphosphate  (cytosol)
   Genes: k141_169_193

26. R  Hydroxyacyl CoANADP oxidoreductase
   3 oxo 5Z tetradecenyl CoA + H+ + Nicotinamide adenine dinucleotide phosphate - reduced <=> 3 hydroxy 5Z tetradecenyl CoA + Nicotinamide adenine dinucleotide phosphate  (cytosol)
   Genes: k141_171_3

27. R hydroxy acyl CoA thioesterase  C141
   3 hydroxy 5Z tetradecenyl CoA + H2O => 3 hydroxy 5Z tetradecenic acid + Coenzyme A + H+  (cytosol)
   Genes: k141_206_41

28. R 3 Hydroxyacid Acyl CoA Synthetase  C141
   3 hydroxy 5Z tetradecenic acid + ATP + Coenzyme A => 3 hydroxy 5Z tetradecenyl CoA + AMP + Diphosphate  (cytosol)
   Genes: k141_169_193

29. R  Hydroxyacyl CoANADP oxidoreductase
   3 oxo 7Z tetradecenyl CoA + H+ + Nicotinamide adenine dinucleotide phosphate - reduced <=> (R)-3-hydroxy-cis-myristol-7-eoyl-CoA + Nicotinamide adenine dinucleotide phosphate  (cytosol)
   Genes: k141_171_3

30. R hydroxy acyl CoA thioesterase  C141
   (R)-3-hydroxy-cis-myristol-7-eoyl-CoA + H2O => 3 hydroxy cis myristol 7 en + Coenzyme A + H+  (cytosol)
   Genes: k141_206_41

31. R 3 Hydroxyacid Acyl CoA Synthetase  C141
   3 hydroxy cis myristol 7 en + ATP + Coenzyme A => (R)-3-hydroxy-cis-myristol-7-eoyl-CoA + AMP + Diphosphate  (cytosol)
   Genes: k141_169_193

32. R  Hydroxyacyl CoANADP oxidoreductase
   3 oxo 5Z 8Z tetradec dienyl CoA + H+ + Nicotinamide adenine dinucleotide phosphate - reduced <=> 3 hydroxy 5Z 8Z tetradecedienyl CoA + Nicotinamide adenine dinucleotide phosphate  (cytosol)
   Genes: k141_171_3

33. R hydroxy acyl CoA thioesterase  C142
   3 hydroxy 5Z 8Z tetradecedienyl CoA + H2O => 3 hydroxy 5Z 8Z tetradecedienic acid + Coenzyme A + H+  (cytosol)
   Genes: k141_206_41

34. R 3 Hydroxyacid Acyl CoA Synthetase  C142
   3 hydroxy 5Z 8Z tetradecedienic acid + ATP + Coenzyme A => 3 hydroxy 5Z 8Z tetradecedienyl CoA + AMP + Diphosphate  (cytosol)
   Genes: k141_169_193

35. 3R  3 Hydroxyacyl CoANADP oxidoreductase, EC 1.1.1.36
   3-Oxohexanoyl-CoA + H+ + Nicotinamide adenine dinucleotide phosphate - reduced <=> (R)-Hydroxyhexanoyl-CoA + Nicotinamide adenine dinucleotide phosphate  (cytosol)
   Genes: k141_171_3

36. R hydroxy acyl CoA thioesterase  C60
   (R)-Hydroxyhexanoyl-CoA + H2O => 3 hydroxyhexanoic acid + Coenzyme A + H+  (cytosol)
   Genes: k141_206_41

37. R 3 Hydroxyacid Acyl CoA Synthetase  C60
   3 hydroxyhexanoic acid + ATP + Coenzyme A => (R)-Hydroxyhexanoyl-CoA + AMP + Diphosphate  (cytosol)
   Genes: k141_169_193

38. 3R  3 Hydroxyacyl CoANADP oxidoreductase
   3 oxoheptanoyl CoA + H+ + Nicotinamide adenine dinucleotide phosphate - reduced <=> 3 Hydroxyheptanoyl CoA + Nicotinamide adenine dinucleotide phosphate  (cytosol)
   Genes: k141_171_3

39. R hydroxy acyl CoA thioesterase  C70
   3 Hydroxyheptanoyl CoA + H2O => 3 hydroxyheptanoic acid + Coenzyme A + H+  (cytosol)
   Genes: k141_206_41

40. R 3 Hydroxyacid Acyl CoA Synthetase  C70
   3 hydroxyheptanoic acid + ATP + Coenzyme A => 3 Hydroxyheptanoyl CoA + AMP + Diphosphate  (cytosol)
   Genes: k141_169_193

41. 3R  3 Hydroxyacyl CoANADP oxidoreductase
   3 Oxononanoyl CoA + H+ + Nicotinamide adenine dinucleotide phosphate - reduced <=> 3 Hydroxynonanoyl CoA + Nicotinamide adenine dinucleotide phosphate  (cytosol)
   Genes: k141_171_3

42. R hydroxy acyl CoA thioesterase  C90
   3 Hydroxynonanoyl CoA + H2O => 3 hydroxynonanoic acid + Coenzyme A + H+  (cytosol)
   Genes: k141_206_41

43. R 3 Hydroxyacid Acyl CoA Synthetase  C90
   3 hydroxynonanoic acid + ATP + Coenzyme A => 3 Hydroxynonanoyl CoA + AMP + Diphosphate  (cytosol)
   Genes: k141_169_193

44. R  Hydroxyacyl CoANADP oxidoreductase
   3 Oxophenyldecanoyl CoA + H+ + Nicotinamide adenine dinucleotide phosphate - reduced <=> 3 Hydroxyphenyldecanoyl CoA + Nicotinamide adenine dinucleotide phosphate  (cytosol)
   Genes: k141_171_3

45. R hydroxy phenyl acyl CoA thioesterase  Phenyl C100
   3 Hydroxyphenyldecanoyl CoA + H2O => 3 Hydroxy 10 phenyldecanoic acid + Coenzyme A + H+  (cytosol)
   Genes: k141_206_41

46. R 3 Hydroxyacid Acyl CoA Synthetase  Phenyl C100
   3 Hydroxy 10 phenyldecanoic acid + ATP + Coenzyme A => 3 Hydroxyphenyldecanoyl CoA + AMP + Diphosphate  (cytosol)
   Genes: k141_169_193

47. R  Hydroxyacyl CoANADP oxidoreductase
   3 Oxophenylbutanoyl CoA + H+ + Nicotinamide adenine dinucleotide phosphate - reduced <=> 3 Hydroxyphenylbutanoyl CoA + Nicotinamide adenine dinucleotide phosphate  (cytosol)
   Genes: k141_171_3

48. R hydroxy phenyl acyl CoA thioesterase  Phenyl C40
   3 Hydroxyphenylbutanoyl CoA + H2O => 3 Hydroxyphenylbutanoic acid + Coenzyme A + H+  (cytosol)
   Genes: k141_206_41

49. R 3 Hydroxyacid Acyl CoA Synthetase  Phenyl C40
   3 Hydroxyphenylbutanoic acid + ATP + Coenzyme A => 3 Hydroxyphenylbutanoyl CoA + AMP + Diphosphate  (cytosol)
   Genes: k141_169_193

50. R  Hydroxyacyl CoANADP oxidoreductase
   3 Oxophenylpentanoyl CoA + H+ + Nicotinamide adenine dinucleotide phosphate - reduced <=> 3 Hydroxyphenylpentanoyl CoA + Nicotinamide adenine dinucleotide phosphate  (cytosol)
   Genes: k141_171_3

51. R hydroxy phenyl acyl CoA thioesterase  Phenyl C50
   3 Hydroxyphenylpentanoyl CoA + H2O => 3 Hydroxy 5 phenylpentanoic acic + Coenzyme A + H+  (cytosol)
   Genes: k141_206_41

52. R 3 Hydroxyacid Acyl CoA Synthetase  Phenyl C50
   3 Hydroxy 5 phenylpentanoic acic + ATP + Coenzyme A => 3 Hydroxyphenylpentanoyl CoA + AMP + Diphosphate  (cytosol)
   Genes: k141_169_193

53. R  Hydroxyacyl CoANADP oxidoreductase
   3 Oxophenylhexanoyl CoA + H+ + Nicotinamide adenine dinucleotide phosphate - reduced <=> 3 Hydroxyphenylhexanoyl CoA + Nicotinamide adenine dinucleotide phosphate  (cytosol)
   Genes: k141_171_3

54. R hydroxy phenyl acyl CoA thioesterase  Phenyl C60
   3 Hydroxyphenylhexanoyl CoA + H2O => 3 Hydroxy 6 phenylhexanoic acid + Coenzyme A + H+  (cytosol)
   Genes: k141_206_41

55. R 3 Hydroxyacid Acyl CoA Synthetase  Phenyl C60
   3 Hydroxy 6 phenylhexanoic acid + ATP + Coenzyme A => 3 Hydroxyphenylhexanoyl CoA + AMP + Diphosphate  (cytosol)
   Genes: k141_169_193

56. R  Hydroxyacyl CoANADP oxidoreductase
   3 Oxophenylheptanoyl CoA + H+ + Nicotinamide adenine dinucleotide phosphate - reduced <=> 3 Hydroxyphenylheptanoyl CoA + Nicotinamide adenine dinucleotide phosphate  (cytosol)
   Genes: k141_171_3

57. R hydroxy phenyl acyl CoA thioesterase  Phenyl C70
   3 Hydroxyphenylheptanoyl CoA + H2O => 3 Hydroxy 7 phenylheptanoic acid + Coenzyme A + H+  (cytosol)
   Genes: k141_206_41

58. R 3 Hydroxyacid Acyl CoA Synthetase  Phenyl C70
   3 Hydroxy 7 phenylheptanoic acid + ATP + Coenzyme A => 3 Hydroxyphenylheptanoyl CoA + AMP + Diphosphate  (cytosol)
   Genes: k141_169_193

59. R  Hydroxyacyl CoANADP oxidoreductase
   3 Oxophenyloctanoyl CoA + H+ + Nicotinamide adenine dinucleotide phosphate - reduced <=> 3 Hydroxyphenyloctanoyl CoA + Nicotinamide adenine dinucleotide phosphate  (cytosol)
   Genes: k141_171_3

60. R hydroxy phenyl acyl CoA thioesterase  Phenyl C80
   3 Hydroxyphenyloctanoyl CoA + H2O => 3 Hydroxy 8 phenyloctanoic acid + Coenzyme A + H+  (cytosol)
   Genes: k141_206_41

61. R 3 Hydroxyacid Acyl CoA Synthetase  Phenyl C80
   3 Hydroxy 8 phenyloctanoic acid + ATP + Coenzyme A => 3 Hydroxyphenyloctanoyl CoA + AMP + Diphosphate  (cytosol)
   Genes: k141_169_193

62. R  Hydroxyacyl CoANADP oxidoreductase
   3 Oxophenylnonanoyl CoA + H+ + Nicotinamide adenine dinucleotide phosphate - reduced <=> 3 Hydroxyphenylnonanoyl CoA + Nicotinamide adenine dinucleotide phosphate  (cytosol)
   Genes: k141_171_3

63. R hydroxy phenyl acyl CoA thioesterase  Phenyl C90
   3 Hydroxyphenylnonanoyl CoA + H2O => 3 Hydroxy 9 phenylnonanoic acid + Coenzyme A + H+  (cytosol)
   Genes: k141_206_41

64. R 3 Hydroxyacid Acyl CoA Synthetase  Phenyl C90
   3 Hydroxy 9 phenylnonanoic acid + ATP + Coenzyme A => 3 Hydroxyphenylnonanoyl CoA + AMP + Diphosphate  (cytosol)
   Genes: k141_169_193

65. R  Hydroxyacyl CoANADP oxidoreductase
   3 Oxo 6 acetylthiohexanoyl CoA + H+ + Nicotinamide adenine dinucleotide phosphate - reduced <=> 3 Hydroxy 6 acetylthiohexanoyl CoA + Nicotinamide adenine dinucleotide phosphate  (cytosol)
   Genes: k141_171_3

66. R hydroxy acetylthio acyl CoA thioesterase  Acetylthio C60
   3 Hydroxy 6 acetylthiohexanoyl CoA + H2O => 3 Hydroxy 6acetylthiohexanoic acid + Coenzyme A + H+  (cytosol)
   Genes: k141_206_41

67. R 3 Hydroxyacid Acyl CoA Synthetase  Acetylthio C60
   3 Hydroxy 6acetylthiohexanoic acid + ATP + Coenzyme A => 3 Hydroxy 6 acetylthiohexanoyl CoA + AMP + Diphosphate  (cytosol)
   Genes: k141_169_193

68. R 3 Hydroxyacid Acyl CoA Synthetase  C160
   3 Hydroxyhexadecanoic acid + ATP + Coenzyme A => 3 Hydroxyhexadecanoyl CoA + AMP + Diphosphate  (cytosol)
   Genes: k141_169_193

69. R hydroxy acyl CoA thioesterase  C160
   3 Hydroxyhexadecanoyl CoA + H2O => 3 Hydroxyhexadecanoic acid + Coenzyme A + H+  (cytosol)
   Genes: k141_206_41

70. R 3 Hydroxyacid Acyl CoA Synthetase  C50
   3 Hydroxypentanoic acid + ATP + Coenzyme A => 3 Hydroxpypentoyl CoA + AMP + Diphosphate  (cytosol)
   Genes: k141_169_193

71. R hydroxy acyl CoA thioesterase  C50
   3 Hydroxpypentoyl CoA + H2O => 3 Hydroxypentanoic acid + Coenzyme A + H+  (cytosol)
   Genes: k141_206_41

72. R 3 Hydroxyacid Acyl CoA Synthetase  Acetylthio C40
   3 Hydroxy 4 acetylthiobutanoic acid + ATP + Coenzyme A => 3 Hydroxy 4 acetylthiobutanyl CoA + AMP + Diphosphate  (cytosol)
   Genes: k141_169_193

73. R hydroxy acetylthio acyl CoA thioesterase  Acetylthio C40
   3 Hydroxy 4 acetylthiobutanyl CoA + H2O => 3 Hydroxy 4 acetylthiobutanoic acid + Coenzyme A + H+  (cytosol)
   Genes: k141_206_41

Genes: k141_169_193, k141_206_41, k141_171_3